One subsystem of LPL_RA4 (Devlin-Moyer/macaw), a genome-scale metabolic model of Lactiplantibacillus plantarum WCFS1: 10 reactions and 7 genes.

1. pyruvate:pyruvate acetaldehydetransferase (decarboxylating);, EC 2.2.1.6
   2 Pyruvate -> CO2 + 2-Acetolactate  (system)
   Genes: lp_1005

2. (R)-Pantoate:NADP+ 2-oxidoreductase, EC 1.1.1.169
   NADP+ + (R)-Pantoate <-> NADPH + H+ + 2-Dehydropantoate  (system)
   Genes: lp_2788 or lp_2532

3. ATP:pantothenate 4'-phosphotransferase, EC 2.7.1.33, 2.7.1.34
   ATP + Pantetheine -> ADP + Pantetheine 4'-phosphate  (system)
   Genes: lp_0913

4. ATP:pantetheine-4'-phosphate adenylyltransferase, EC 2.7.7.3
   ATP + Pantetheine 4'-phosphate <-> Diphosphate + Dephospho-CoA  (system)
   Genes: lp_2133

5. ATP:dephospho-CoA 3'-phosphotransferase, EC 2.7.1.24
   ATP + Dephospho-CoA <-> ADP + CoA  (system)
   Genes: lp_1510

6. N-[(R)-4'-Phosphopantothenoyl]-L-cysteine carboxy-lyase, EC 4.1.1.36
   (R)-4'-Phosphopantothenoyl-L-cysteine <-> CO2 + Pantetheine 4'-phosphate  (system)
   Genes: lp_1614

7. ATP:pantothenate 4'-phosphotransferase, EC 2.7.1.33
   ATP + Pantothenate <-> ADP + D-4'-Phosphopantothenate  (system)
   Genes: lp_0913

8. (R)-4'-Phosphopantothenate:L-cysteine ligase, EC 6.3.2.5
   ATP + L-Cysteine + D-4'-Phosphopantothenate <-> Diphosphate + AMP + (R)-4'-Phosphopantothenoyl-L-cysteine  (system)
   Genes: lp_1614

9. (R)-4'-Phosphopantothenate:L-cysteine ligase, EC 6.3.2.5
   CTP + L-Cysteine + D-4'-Phosphopantothenate <-> Diphosphate + CMP + (R)-4'-Phosphopantothenoyl-L-cysteine  (system)
   Genes: lp_1614

10. ATP:pantothenate 4'-phosphotransferase, EC 2.7.1.33
   ATP + N-((R)-Pantothenoyl)-L-cysteine -> ADP + (R)-4'-Phosphopantothenoyl-L-cysteine  (system)
   Genes: lp_0913

Genes: lp_1005, lp_1510, lp_2788, lp_2532, lp_0913, lp_2133, lp_1614

Subsystem: Pantothenate and CoA biosynthesis